Cardiolipin Biosynthesis CL(10:0/14:0/16:0/i-21:0) (SMP0599356)

Organism: Rattus norvegicus
Category: Metabolite Pathway / Metabolic
Propagated by homology from SMP0177495

Description:
Cardiolipin (CL) is an important component of the inner mitochondrial membrane where it constitutes about 20% of the total lipid composition. It is essential for the optimal function of numerous enzymes that are involved in mitochondrial energy metabolism (Wikipedia). Cardiolipin biosynthesis occurs mainly in the mitochondria, but there also exists an alternative synthesis route for CDP-diacylglycerol that takes place in the endoplasmic reticulum. This second route may supplement this pathway. All membrane-localized enzymes are coloured dark green in the image. First, dihydroxyacetone phosphate (or glycerone phosphate) from glycolysis is used by the cytosolic enzyme glycerol-3-phosphate dehydrogenase [NAD(+)] to synthesize sn-glycerol 3-phosphate. Second, the mitochondrial outer membrane enzyme glycerol-3-phosphate acyltransferase esterifies an acyl-group to the sn-1 position of sn-glycerol 3-phosphate to form 1-acyl-sn-glycerol 3-phosphate (lysophosphatidic acid or LPA). Third, the enzyme 1-acyl-sn-glycerol-3-phosphate acyltransferase converts LPA into phosphatidic acid (PA or 1,2-diacyl-sn-glycerol 3-phosphate) by esterifying an acyl-group to the sn-2 position of the glycerol backbone. PA is then transferred to the inner mitochondrial membrane to continue cardiolipin synthesis. Fourth, magnesium-dependent phosphatidate cytidylyltransferase catalyzes the conversion of PA into CDP-diacylglycerol. Fifth, CDP-diacylglycerol--glycerol-3-phosphate 3-phosphatidyltransferase synthesizes phosphatidylglycerophosphate (PGP). Sixth, phosphatidylglycerophosphatase and protein-tyrosine phosphatase dephosphorylates PGP to form phosphatidylglycerol (PG). Last, cardiolipin synthase catalyzes the synthesis of cardiolipin by transferring a phosphatidyl group from a second CDP-diacylglycerol to PG. It requires a divalent metal cation cofactor.

References:
PMID 15057822, PMID 22673903, PMID 15489334, PMID 15632090